Arginine and proline metabolism in an organism or community that the file does not name
Subsystem of SRR9220328.asm1 (Gibbons-Lab/2021_microbiome_course_data), a genome-scale metabolic model of an organism or community that the file does not name. It holds 30 reactions and 17 genes.
The model file names no subsystems; reactions are grouped by the subsystem or pathway that their identifiers have in BiGG, VMH, KEGG or MetaCyc, so a group may be only a fragment of its pathway.

reaction | equation | compartment | EC | gene rule | PMID
ABUTD: Aminobutyraldehyde dehydrogenase | 4-Aminobutanal + H2O + Nicotinamide adenine dinucleotide -> 4-Aminobutanoate + 2 H+ + Nicotinamide adenine dinucleotide - reduced | cytosol | 1.2.1.-, 1.2.1.19, 1.2.1.3 | k141_1_21 | -
ACODA: Acetylornithine deacetylase | N2-Acetyl-L-ornithine + H2O -> Acetate + Ornithine | cytosol | 3.5.1.14, 3.5.1.16 | k141_11_57 or k141_11_70 | -
OCBT: Ornithine carbamoyltransferase | Carbamoyl phosphate + Ornithine <-> L-Citrulline + H+ + Phosphate | cytosol | 2.1.3.3 | k141_41_230 or k141_47_60 or (k141_41_230 and k141_47_60) | -
OCBT2i: Ornithine carbamoyltransferase  catabolic | L-Citrulline + H+ + Phosphate -> Carbamoyl phosphate + Ornithine | cytosol | - | k141_47_60 | -
ORNDC: Ornithine Decarboxylase | H+ + Ornithine -> CO2 + Putrescine | cytosol | 4.1.1.17 | k141_58_12 | -
ORNTA: Ornithine transaminase | 2-Oxoglutarate + Ornithine <-> L-Glutamate 5-semialdehyde + L-Glutamate | cytosol | 2.6.1.13 | - | -
G5SADs: L-glutamate 5-semialdehyde dehydratase (spontaneous) | L-Glutamate 5-semialdehyde -> 1-Pyrroline-5-carboxylate + H2O + H+ | cytosol | - | none (spontaneous) | -
P5CR: Pyrroline-5-carboxylate reductase | 1-Pyrroline-5-carboxylate + 2 H+ + Nicotinamide adenine dinucleotide phosphate - reduced -> Nicotinamide adenine dinucleotide phosphate + L-Proline | cytosol | 1.5.1.2 | k141_61_90 | -
PROR | L-Proline <-> D-Proline + H+ | cytosol | - | k141_46_167 | -
P5CRx: Pyrroline-5-carboxylate reductase(nadh) | 1-Pyrroline-5-carboxylate + 2 H+ + Nicotinamide adenine dinucleotide - reduced -> Nicotinamide adenine dinucleotide + L-Proline | cytosol | 1.5.1.2, 1.5.99.8 | k141_61_90 | -
ACGS: N-acetylglutamate synthase | Acetyl-CoA + L-Glutamate -> N-Acetyl-L-glutamate + Coenzyme A + H+ | cytosol | 2.3.1.1 | k141_47_74 | -
ACOTA: Acetylornithine transaminase | N2-Acetyl-L-ornithine + 2-Oxoglutarate <-> N-Acetyl-L-glutamate 5-semialdehyde + L-Glutamate | cytosol | 2.6.1.11 | - | -
NACODA: N-acetylornithine deacetylase | N-Acetyl-L-glutamate 5-semialdehyde + H2O -> Acetate + L-Glutamate 5-semialdehyde | cytosol | - | k141_11_70 | -
GLU5K: Glutamate 5-kinase | ATP + L-Glutamate -> ADP + L-Glutamate 5-phosphate | cytosol | 2.7.2.11 | k141_61_66 or k141_61_67 | -
G5SD: Glutamate-5-semialdehyde dehydrogenase | L-Glutamate 5-phosphate + H+ + Nicotinamide adenine dinucleotide phosphate - reduced -> L-Glutamate 5-semialdehyde + Nicotinamide adenine dinucleotide phosphate + Phosphate | cytosol | 1.2.1.41 | k141_61_66 | -
G5SD2: Glutamate 5 semialdehyde dehydrogenase | L-Glutamate 5-phosphate + H+ + Nicotinamide adenine dinucleotide - reduced -> L-Glutamate 5-semialdehyde + Nicotinamide adenine dinucleotide + Phosphate | cytosol | 1.2.1.41 | k141_61_66 | -
CBPS: Carbamoyl-phosphate synthase (glutamine-hydrolysing) | 2 ATP + L-Glutamine + H2O + Bicarbonate -> 2 ADP + Carbamoyl phosphate + L-Glutamate + 2 H+ + Phosphate | cytosol | 6.3.5.5 | k141_46_85 or k141_46_86 or k141_46_87 or k141_46_88 or (k141_46_87 and k141_46_88) | -
HPROa: L hydroxyproline reductase  NAD | L 1 Pyrroline 3 hydroxy 5 carboxylate + 2 H+ + Nicotinamide adenine dinucleotide - reduced -> Trans 4 Hydroxy L proline + Nicotinamide adenine dinucleotide | cytosol | 1.5.1.12, 1.5.1.2 | k141_61_90 | -
HPROb: L hydroxyproline reductase  NADP | L 1 Pyrroline 3 hydroxy 5 carboxylate + 2 H+ + Nicotinamide adenine dinucleotide phosphate - reduced <-> Trans 4 Hydroxy L proline + Nicotinamide adenine dinucleotide phosphate | cytosol | 1.5.1.12, 1.5.1.2 | k141_61_90 | -
MTRK: 5-methylthioribose kinase | 5-Methylthio-D-ribose + ATP -> 5-Methylthio-5-deoxy-D-ribose 1-phosphate + ADP + H+ | cytosol | 2.7.1.100 | - | -
MTRI: 5-methylthioribose-1-phosphate isomerase | 5-Methylthio-5-deoxy-D-ribose 1-phosphate <-> 5-Methylthio-5-deoxy-D-ribulose 1-phosphate | cytosol | 5.3.1.23 | - | -
MDRPD: 5-Methylthio-5-deoxy-D-ribulose 1-phosphate dehydratase | 5-Methylthio-5-deoxy-D-ribulose 1-phosphate -> 2,3-diketo-5-methylthio-1-phosphopentane + H2O | cytosol | 4.2.1.109 | - | -
PY5CCR | L 1 Pyrroline 3 hydroxy 5 carboxylate + Nicotinamide adenine dinucleotide - reduced + 2 H+ -> Trans 4 Hydroxy L proline + Nicotinamide adenine dinucleotide | cytosol | - | k141_61_90 | -
PY5CCR2 | L 1 Pyrroline 3 hydroxy 5 carboxylate + Nicotinamide adenine dinucleotide phosphate - reduced + 2 H+ -> Trans 4 Hydroxy L proline + Nicotinamide adenine dinucleotide phosphate | cytosol | - | k141_61_90 | -
PY5CDHE | L 1 Pyrroline 3 hydroxy 5 carboxylate + 2 H2O + Nicotinamide adenine dinucleotide phosphate -> L erythro 4 Hydroxyglutamate + H+ + Nicotinamide adenine dinucleotide phosphate - reduced | cytosol | - | - | -
EHGLAT: L erythro 4 Hydroxyglutamate2 oxoglutarate aminotransferase | 2-Oxoglutarate + L erythro 4 Hydroxyglutamate -> 4 Hydroxy 2 oxoglutarate + L-Glutamate | cytosol | 2.6.1.23 | k141_52_146 | -
SSALx: Succinate-semialdehyde dehydrogenase (NAD) | H2O + Nicotinamide adenine dinucleotide + Succinic semialdehyde -> 2 H+ + Nicotinamide adenine dinucleotide - reduced + Succinate | cytosol | 1.2.1.16, 1.2.1.24 | k141_1_21 or k141_32_88 | -
SSALy: Succinate-semialdehyde dehydrogenase (NADP) | H2O + Nicotinamide adenine dinucleotide phosphate + Succinic semialdehyde -> 2 H+ + Nicotinamide adenine dinucleotide phosphate - reduced + Succinate | cytosol | 1.2.1.16, 1.2.1.79 | k141_1_21 or k141_32_88 | -
ARGSL: Argininosuccinate lyase | N(omega)-(L-Arginino)succinate <-> L-Arginine + Fumarate | cytosol | 4.3.2.1 | - | -
ARUH: L Arginine pyruvate transaminase | L-Arginine + Pyruvate <-> 2-Oxoarginine + L-Alanine | cytosol | 2.6.1.84 | k141_52_146 | -